# Cardiolipin Biosynthesis CL(20:2(11Z,14Z)/22:5(7Z,10Z,13Z,16Z,19Z)/22:5(7Z,10Z,13Z,16Z,19Z)/16:0) (SMP0341626)

Organism: Mus musculus
Category: Metabolite Pathway / Metabolic

## Summary
Cardiolipin (CL) is an important component of the inner mitochondrial membrane where it constitutes about 20% of the total lipid composition. It is essential for the optimal function of numerous enzymes that are involved in mitochondrial energy metabolism (Wikipedia). Cardiolipin biosynthesis occurs mainly in the mitochondria, but there also exists an alternative synthesis route for CDP-diacylglycerol that takes place in the endoplasmic reticulum. This second route may supplement this pathway. All membrane-localized enzymes are coloured dark green in the image. First, dihydroxyacetone phosphate (or glycerone phosphate) from glycolysis is used by the cytosolic enzyme glycerol-3-phosphate dehydrogenase [NAD(+)] to synthesize sn-glycerol 3-phosphate. Second, the mitochondrial outer membrane enzyme glycerol-3-phosphate acyltransferase esterifies an acyl-group to the sn-1 position of sn-glycerol 3-phosphate to form 1-acyl-sn-glycerol 3-phosphate (lysophosphatidic acid or LPA). Third, the enzyme 1-acyl-sn-glycerol-3-phosphate acyltransferase converts LPA into phosphatidic acid (PA or 1,2-diacyl-sn-glycerol 3-phosphate) by esterifying an acyl-group to the sn-2 position of the glycerol backbone. PA is then transferred to the inner mitochondrial membrane to continue cardiolipin synthesis. Fourth, magnesium-dependent phosphatidate cytidylyltransferase catalyzes the conversion of PA into CDP-diacylglycerol. Fifth, CDP-diacylglycerol--glycerol-3-phosphate 3-phosphatidyltransferase synthesizes phosphatidylglycerophosphate (PGP). Sixth, phosphatidylglycerophosphatase and protein-tyrosine phosphatase dephosphorylates PGP to form phosphatidylglycerol (PG). Last, cardiolipin synthase catalyzes the synthesis of cardiolipin by transferring a phosphatidyl group from a second CDP-diacylglycerol to PG. It requires a divalent metal cation cofactor.

## Proteins
Glycerol-3-phosphate dehydrogenase [NAD(+)], cytoplasmic (Gpd1, P13707); Glycerol-3-phosphate dehydrogenase [NAD(+)], cytoplasmic (Gpd1, Q5DTS5); 1-Acyl-sn-glycerol-3-phosphate acyltransferase epsilon (Agpat5, Q9D1E8); 1-acyl-sn-glycerol-3-phosphate acyltransferase epsilon (Agpat5, Q8CGN6); Phosphatidate cytidylyltransferase 2 (Cds2, Q99L43); Phosphatidate cytidylyltransferase 2 (Cds2, Q6NSU1); CDP-diacylglycerol--glycerol-3-phosphate 3-phosphatidyltransferase, mitochondrial (Pgs1, Q8BHF7); CDP-diacylglycerol--glycerol-3-phosphate 3-phosphatidyltransferase, mitochondrial (Pgs1, Q8R4R7); Phosphatidylglycerophosphatase and protein-tyrosine phosphatase 1 (Ptpmt1, Q66GT5); Phosphatidylglycerophosphatase and protein-tyrosine phosphatase 1 (Ptpmt1, Q9D622); Glycerol-3-phosphate acyltransferase; Cardiolipin synthase

## Genes in the diagram
Gpam, Crls1

## Metabolites
CDP-DG(22:5(7Z,10Z,13Z,16Z,19Z)/16:0); Clupanodonoyl-CoA; Coenzyme A; Cytidine monophosphate; Cytidine triphosphate; Dihydroxyacetone phosphate; Eicosadienoyl-CoA; Glycerol 3-phosphate; Hydrogen Ion; LysoPA(20:2(11Z,14Z)/0:0); NAD; NADH; PA(20:2(11Z,14Z)/22:5(7Z,10Z,13Z,16Z,19Z)); PG(16:0/16:0); Phosphate; Pyrophosphate; Water

## Reactions among these elements
1. Dihydroxyacetone phosphate + NADH => Glycerol 3-phosphate + NAD; catalysed by Glycerol-3-phosphate dehydrogenase [NAD(+)], cytoplasmic (Gpd1)
2. Eicosadienoyl-CoA + Glycerol 3-phosphate => Coenzyme A + LysoPA(20:2(11Z,14Z)/0:0); catalysed by Glycerol-3-phosphate acyltransferase (Gpam)
3. LysoPA(20:2(11Z,14Z)/0:0) + Clupanodonoyl-CoA => Coenzyme A + PA(20:2(11Z,14Z)/22:5(7Z,10Z,13Z,16Z,19Z)); catalysed by 1-Acyl-sn-glycerol-3-phosphate acyltransferase epsilon

## References
PMID 3027100, PMID 3755721, PMID 3015943, PMID 1721057, PMID 16682971, PMID 16141072